trehalose degradation II (cytosolic) in an organism or community that the file does not name
Subsystem of SRR22360817_bin.7 (ParkinsonLab/Chicken_microbiome), a genome-scale metabolic model of an organism or community that the file does not name. It holds 3 reactions and 1 gene.

1. ATP:D-glucose 6-phosphotransferase, EC 2.7.1.1, 2.7.1.2
   D-Glucose + ATP -> H+ + ADP + D-glucose-6-phosphate  (cytosol)
   Genes: k141_3656_517_1428

2. ATP:beta-D-glucose 6-phosphotransferase, EC 2.7.1.1, 2.7.1.2
   beta-D-Glucose + ATP -> H+ + ADP + beta-D-Glucose 6-phosphate  (cytosol)
   Genes: k141_3656_517_1428

3. ATP:alpha-D-glucose 6-phosphotransferase, EC 2.7.1.1, 2.7.1.2
   ATP + ALPHA-D-GLUCOSE -> H+ + ADP + 6-O-phosphonato-alpha-D-glucopyranose  (cytosol)
   Genes: k141_3656_517_1428